One subsystem of TRUNC_100 (petemeng/metagenomics-best-practices), a genome-scale metabolic model of an organism or community that the file does not name: 6 reactions and 1 gene.

1. 3-oxoadipate:NAD+ oxidoreductase, EC 1.3.1.32
   H+ + NADH + Maleylacetate => NAD + 3-Oxoadipate  (cytosol)
   Genes: TRUNC_100__k141_48685_4

2. 3-oxoadipate:NADP+ oxidoreductase, EC 1.3.1.32
   H+ + NADPH + Maleylacetate => NADP + 3-Oxoadipate  (cytosol)
   Genes: TRUNC_100__k141_48685_4

3. vanillin:NAD oxidoreductase, EC 1.2.1.67
   H2O + NAD + Vanillin => 2 H+ + NADH + Vanillate  (cytosol)
   Genes: TRUNC_100__k141_48685_4

4. G6PDH1, EC 1.2.1.67
   NAD + D-glucose-6-phosphate => H+ + NADH + 6-phospho-D-glucono-1-5-lactone  (cytosol)
   Genes: TRUNC_100__k141_48685_4

5. Vanillin: NAD oxidoreductase (34dhbald), EC 1.2.1.67
   H2O + NAD + Protocatechualdehyde <=> H+ + NADH + Protocatechuate  (cytosol)
   Genes: TRUNC_100__k141_48685_4

6. maleylacetate reductase, EC 1.3.1.32
   H+ + NADH + 5-Methylmaleylacetate => NAD + 2-Methyl-3-oxoadipate  (cytosol)
   Genes: TRUNC_100__k141_48685_4

Subsystem: pinoresinol degradation